One subsystem of AGORA2 Streptococcus sobrinus TCI 16, a genome-scale metabolic model of Streptococcus sobrinus TCI 16, version 2.01: 4 reactions and 5 genes.

reaction | equation | compartment | EC | gene rule | PMID
D-Fructose 1-Phosphate D-Glyceraldehyde-3-Phosphate-Lyase | D-Fructose 1-phosphate ⇌ Dihydroxyacetone phosphate + D-Glyceraldehyde | cytosol | 4.1.2.13 | IYY_RS0105000 or IYY_RS0101185 | -
Hexokinase (D-Fructose:ATP) | ATP + D-Fructose → ADP + D-Fructose 6-phosphate + proton | cytosol | 2.7.1.1, 2.7.1.4 | IYY_RS0109720 | -
mannitol-1-phosphate 5-dehydrogenase | D-Mannitol 1-phosphate + Nicotinamide adenine dinucleotide ⇌ D-Fructose 6-phosphate + proton + Nicotinamide adenine dinucleotide - reduced | cytosol | 1.1.1.17 | IYY_RS0109035 | -
sorbitol-6-phosphate dehydrogenase | Nicotinamide adenine dinucleotide + D-Sorbitol 6-phosphate ⇌ D-Fructose 6-phosphate + proton + Nicotinamide adenine dinucleotide - reduced | cytosol | 1.1.1.140 | IYY_RS0101245 | -

Subsystem: Fructose and mannose metabolism